AGORA 1.03 Dietzia cinnamea P4: Unassigned
Organism: Dietzia cinnamea P4
6 reactions and 14 genes.

- ATP + proton + propionate -> Propinol adenylate + Diphosphate in the cytosol. Propanoate:CoA ligase (AMP-forming) irreversible, encoded by g.28335.CDS.1589 or g.28335.CDS.2738 or g.28335.CDS.2239 or g.28335.CDS.496.
- Propinol adenylate + Coenzyme A <-> AMP + proton + Propanoyl-CoA in the cytosol. Propinol Adenylate:Coa Ligase (AMP-Forming) Ec:6.2.1.17 Ec:6.2.1.1, encoded by g.28335.CDS.496 or g.28335.CDS.2738 or g.28335.CDS.1589 or g.28335.CDS.2239.
- D-Glyceraldehyde + Water + Nicotinamide adenine dinucleotide <-> D-glycerate + 2 proton + Nicotinamide adenine dinucleotide - reduced in the cytosol. D-Glyceraldehyde:NAD+ Oxidoreductase Ec:1.2.1.3, encoded by g.28335.CDS.2885 or g.28335.CDS.702 or g.28335.CDS.329 or g.28335.CDS.970 or g.28335.CDS.2503 or g.28335.CDS.1813 or g.28335.CDS.486.
- ATP + D-glycerate -> 3-Phospho-D-glycerate + ADP + proton in the cytosol. ATP:(R)-Glycerate 3-Phosphotransferase Ec:2.7.1.31, encoded by g.28335.CDS.18.
- Isocitrate + Nicotinamide adenine dinucleotide phosphate <-> oxalatosuccinate(3-) + proton + Nicotinamide adenine dinucleotide phosphate - reduced in the cytosol. Isocitrate:NADP+ Oxidoreductase (Decarboxylating) Ec:1.1.1.42, encoded by g.28335.CDS.733 or g.28335.CDS.2821.
- oxalatosuccinate(3-) + proton -> 2-Oxoglutarate + carbon dioxide in the cytosol. Oxalosuccinate:NADP+ Oxidoreductase (Decarboxylating) Ec:1.1.1.42, encoded by g.28335.CDS.733 or g.28335.CDS.2821.